One subsystem of KBase model GCF_000772105.1, a genome-scale metabolic model of Vibrio tubiashii ATCC 19109: 21 reactions and 16 genes.
The model file names no subsystems; reactions are grouped by the subsystem or pathway that their identifiers have in BiGG, VMH, KEGG or MetaCyc, so a group may be only a fragment of its pathway.

reaction | equation | compartment | EC | gene rule | PMID
biotin-carboxyl-carrier-protein:carbon-dioxide ligase (ADP-forming) | ATP + H2CO3 + Holo-[carboxylase] <=> ADP + Phosphate + H+ + Carboxybiotin-carboxyl-carrier protein | cytosol | 6.3.4.14 | accC [IX91_RS00885] and accB [IX91_RS00890] and birA [IX91_RS00780] | -
[Acyl-carrier-protein] acetyltransferase | CoA + H+ + hexadecanoyl-acp <=> Palmitoyl-CoA + ACP | cytosol | - | fabD [IX91_RS10000] | -
Malonyl-CoA:[acyl-carrier-protein] S-malonyltransferase | H+ + Malonyl-CoA + ACP <=> CoA + Malonyl-acyl-carrierprotein- | cytosol | 2.3.1.39, 2.3.1.85, 2.3.1.86 | fabD [IX91_RS10000] | -
butyryl-[acyl-carrier protein]:malonyl-[acyl-carrier-protein] C-acyltransferase (decarboxylating) | Butyryl-ACP + Malonyl-acyl-carrierprotein- => CO2 + 3-Oxohexanoyl-[acp] + ACP | cytosol | 2.3.1.179, 2.3.1.180, 2.3.1.41 | (fabF [IX91_RS09985] and IX91_RS20215 and IX91_RS10005) or fabB [IX91_RS04465] | -
(3R)-3-Hydroxyhexanoyl-[acyl-carrier-protein]:NADP+ oxidoreductase | NADP + D-3-Hydroxyhexanoyl-[acp] <=> NADPH + 3-Oxohexanoyl-[acp] | cytosol | 1.1.1.100, 2.3.1.85, 2.3.1.86 | fabG [IX91_RS09995] and IX91_RS16765 and IX91_RS00680 | -
acetyl-CoA:[acyl-carrier-protein] S-acetyltransferase | Acetyl-CoA + ACP <=> CoA + Acetyl-ACP | cytosol | 2.3.1.179, 2.3.1.180, 2.3.1.38 | fabF [IX91_RS09985] and IX91_RS20215 and IX91_RS10005 | -
Acyl-[acyl-carrier-protein]:malonyl-[acyl-carrier-protein] C-acyltransferase (decarboxylating) | Malonyl-acyl-carrierprotein- + Acetyl-ACP => CO2 + Acetoacetyl-ACP + ACP | cytosol | 2.3.1.179, 2.3.1.180, 2.3.1.41 | (fabF [IX91_RS09985] and IX91_RS20215 and IX91_RS10005) or fabB [IX91_RS04465] | -
(3R)-3-Hydroxybutanoyl-[acyl-carrier protein]:NADP+ oxidoreductase | NADP + (R)-3-Hydroxybutanoyl-[acyl-carrier protein] <=> NADPH + Acetoacetyl-ACP | cytosol | 1.1.1.100, 2.3.1.85, 2.3.1.86 | fabG [IX91_RS09995] and IX91_RS16765 and IX91_RS00680 | -
fatty-acyl-ACP synthase (n-C14:0ACP), mitochondrial | H2O + 2 NADP + CO2 + Myristoyl-ACP + ACP => 2 NADPH + 2 H+ + Dodecanoyl-ACP + Malonyl-acyl-carrierprotein- | cytosol | - | - | -
dodecanoyl-[acyl-carrier-protein]:malonyl-[acyl-carrier-protein] C-acyltransferase (decarboxylating) | Dodecanoyl-ACP + Malonyl-acyl-carrierprotein- => CO2 + 3-oxotetradecanoyl-acp + ACP | cytosol | 2.3.1.179, 2.3.1.180, 2.3.1.41 | (fabF [IX91_RS09985] and IX91_RS20215 and IX91_RS10005) or fabB [IX91_RS04465] | -
(3R)-3-Hydroxytetradecanoyl-[acyl-carrier-protein]:NADP+ oxidoreductase | NADP + HMA <=> NADPH + 3-oxotetradecanoyl-acp | cytosol | 1.1.1.100, 2.3.1.85, 2.3.1.86 | fabG [IX91_RS09995] and IX91_RS16765 and IX91_RS00680 | -
hexanoyl-[acyl-carrier protein]:malonyl-[acyl-carrier-protein] C-acyltransferase (decarboxylating) | H+ + Hexanoyl-ACP + Malonyl-acyl-carrierprotein- => CO2 + 3-oxooctanoyl-acp + ACP | cytosol | 2.3.1.179, 2.3.1.180, 2.3.1.41 | (fabF [IX91_RS09985] and IX91_RS20215 and IX91_RS10005) or fabB [IX91_RS04465] | -
(3R)-3-Hydroxyoctanoyl-[acyl-carrier-protein]:NADP+ oxidoreductase | NADP + (R)-3-Hydroxyoctanoyl-[acyl-carrier protein] <=> NADPH + H+ + 3-oxooctanoyl-acp | cytosol | 1.1.1.100, 2.3.1.85, 2.3.1.86 | fabG [IX91_RS09995] and IX91_RS00680 and IX91_RS16765 | -
Decanoyl-[acyl-carrier protein]:malonyl-[acyl-carrier-protein] C-acyltransferase (decarboxylating) | Decanoyl-ACP + Malonyl-acyl-carrierprotein- => CO2 + 3-oxododecanoyl-acp + ACP | cytosol | 2.3.1.179, 2.3.1.180, 2.3.1.41 | (fabF [IX91_RS09985] and IX91_RS20215 and IX91_RS10005) or fabB [IX91_RS04465] | -
(3R)-3-Hydroxydodecanoyl-[acyl-carrier-protein]:NADP+ oxidoreductase | NADP + D-3-Hydroxydodecanoyl-[acp] <=> NADPH + 3-oxododecanoyl-acp | cytosol | 1.1.1.100, 2.3.1.85, 2.3.1.86 | fabG [IX91_RS09995] and IX91_RS16765 and IX91_RS00680 | -
Tetradecanoyl-[acyl-carrier protein]:malonyl-[acyl-carrier-protein] C-acyltransferase (decarboxylating) | Myristoyl-ACP + Malonyl-acyl-carrierprotein- => CO2 + 3-oxohexadecanoyl-acp + ACP | cytosol | 2.3.1.179, 2.3.1.180, 2.3.1.41 | (fabF [IX91_RS09985] and IX91_RS20215 and IX91_RS10005) or fabB [IX91_RS04465] | -
(3R)-3-Hydroxypalmitoyl-[acyl-carrier-protein]:NADP+ oxidoreductase | NADP + R-3-hydroxypalmitoyl-acyl-carrierprotein- <=> NADPH + 3-oxohexadecanoyl-acp | cytosol | 1.1.1.100, 2.3.1.85, 2.3.1.86 | fabG [IX91_RS09995] and IX91_RS00680 and IX91_RS16765 | -
Octanoyl-[acyl-carrier protein]:malonyl-[acyl-carrier-protein] C-acyltransferase (decarboxylating) | Octanoyl-ACP + Malonyl-acyl-carrierprotein- => CO2 + 3-oxodecanoyl-acp + ACP | cytosol | 2.3.1.179, 2.3.1.180, 2.3.1.41 | (fabF [IX91_RS09985] and IX91_RS20215 and IX91_RS10005) or fabB [IX91_RS04465] | -
(3R)-3-Hydroxydecanoyl-[acyl-carrier-protein]:NADP+ oxidoreductase | NADP + (R)-3-Hydroxydecanoyl-[acyl-carrier protein] <=> NADPH + H+ + 3-oxodecanoyl-acp | cytosol | 1.1.1.100, 2.3.1.85, 2.3.1.86 | fabG [IX91_RS09995] and IX91_RS16765 and IX91_RS00680 | -
fatty-acid--CoA ligase (hexadecenoate), peroxisomal | ATP + CoA + hexadecenoate => PPi + AMP + Hexadecenoyl-CoA | cytosol | - | IX91_RS18370 and IX91_RS18375 and IX91_RS12670 and fadD [IX91_RS10050] and IX91_RS02925 | -
Palmitate:CoA ligase (AMP-forming) | ATP + CoA + Palmitate => PPi + AMP + H+ + Palmitoyl-CoA | cytosol | 6.2.1.3 | IX91_RS18370 and IX91_RS18375 and IX91_RS12670 and fadD [IX91_RS10050] and IX91_RS02925 | -

Genes: fabF, IX91_RS20215, IX91_RS10005, fabB, accC, accB, birA, fabD, fabG, IX91_RS00680, IX91_RS16765, IX91_RS18370, IX91_RS18375, IX91_RS12670, fadD, IX91_RS02925

Subsystem: Fatty acid biosynthesis